One subsystem of AGORA2 Streptococcus pneumoniae GA14373, a genome-scale metabolic model of Streptococcus pneumoniae GA14373, version 2.01: 7 reactions and 2 genes.

- Fe2+ + Protoporphyrin -> 2 proton + Protoheme in the cytosol. Ferrochelatase, Cytosol, encoded by CN81_RS08395.
- L-Glutamate 1-semialdehyde <-> 5-Amino-4-oxopentanoate in the cytosol. glutamate-1-semialdehyde aminotransferase (EC 5.4.3.8), no gene assigned.
- 2 5-Amino-4-oxopentanoate -> 2 Water + proton + Porphobilinogen in the cytosol. Porphobilinogen Synthase (EC 4.2.1.24), no gene assigned.
- Water + 4 Porphobilinogen -> Hydroxymethylbilane + 4 Ammonium in the cytosol. Hydroxymethylbilane Synthase (EC 2.5.1.61, 4.3.1.8), no gene assigned.
- Hydroxymethylbilane -> Water + Uroporphyrinogen III in the cytosol. Uroporphyrinogen-Iii Synthase (EC 4.2.1.75), no gene assigned.
- 4 proton + Uroporphyrinogen III -> 4 Carbon dioxide + Coproporphyrinogen III in the cytosol. Uroporphyrinogen Decarboxylase (Uroporphyrinogen Iii) (EC 4.1.1.37), no gene assigned.
- Coproporphyrinogen III + 2 proton + O2 -> 2 Carbon dioxide + 2 Water + Protoporphyrinogen IX in the cytosol. Coproporphyrinogen Oxidase (O2 Required) (EC 1.3.3.3), encoded by CN81_RS10150.

Genes: CN81_RS10150, CN81_RS08395

Subsystem: Heme synthesis